De Novo Triacylglycerol Biosynthesis TG(15:0/24:1(15Z)/22:0) (SMP0151587)

Organism: Bos taurus
Category: Metabolite Pathway / Metabolic
Propagated by homology from SMP0017282

Description
A triglyceride (TG, triacylglycerol, TAG, or triacylglyceride) is an ester derived from glycerol and three fatty acids. Triglycerides are the main constituents of body fat in humans and other animals, as well as vegetable fat. They are also present in the blood to enable the bidirectional transference of adipose fat and blood glucose from the liver, and are a major component of human skin oils. (Wikipedia) De novo biosynthesis of triglycerides is also known as the phosphatidic acid pathway, and it is mainly associated with the liver and adipose tissue. All membrane-localized enzymes are coloured dark green in the image. First, dihydroxyacetone phosphate (or glycerone phosphate) from glycolysis is used by the cytosolic enzyme glycerol-3-phosphate dehydrogenase [NAD(+)] to synthesize sn-glycerol 3-phosphate. Second, the mitochondrial outer membrane enzyme glycerol-3-phosphate acyltransferase esterifies an acyl-group to the sn-1 position of sn-glycerol 3-phosphate to form 1-acyl-sn-glycerol 3-phosphate (lysophosphatidic acid or LPA). The next three steps are localized to the endoplasmic reticulum membrane. The enzyme 1-acyl-sn-glycerol-3-phosphate acyltransferase converts LPA into phosphatidic acid (1,2-diacyl-sn-glycerol 3-phosphate) by esterifying an acyl-group to the sn-2 position of the glycerol backbone. Next, magnesium-dependent phosphatidate phosphatase catalyzes the conversion of phosphatidic acid into diacylglycerol. Last, the enzyme diacylglycerol O-acyltransferase synthesizes triacylglycerol from diacylglycerol and a fatty acyl-CoA.

Reactions among these elements
1. Dihydroxyacetone phosphate + NADH => Glycerol 3-phosphate + NAD; catalysed by Glycerol-3-phosphate dehydrogenase [NAD(+)], cytoplasmic (GPD1)
2. Pentadecanoyl-CoA + Glycerol 3-phosphate => Coenzyme A + LysoPA(15:0/0:0); catalysed by Glycerol-3-phosphate acyltransferase (GNPAT), glycerol-3-phosphate acyltransferase
3. LysoPA(15:0/0:0) + Nervonoyl-CoA => Coenzyme A + PA(15:0/24:1(15Z)); catalysed by 1-Acyl-sn-glycerol-3-phosphate acyltransferase (AGPAT1)
4. PA(15:0/24:1(15Z)) + Water => DG(15:0/24:1(15Z)/0:0) + Phosphate; catalysed by Phosphatidate phosphatase
5. DG(15:0/24:1(15Z)/0:0) + Docosanoyl-CoA => TG(15:0/24:1(15Z)/22:0) + Coenzyme A; catalysed by Diacylglycerol O-acyltransferase

Proteins
Glycerol-3-phosphate dehydrogenase [NAD(+)], cytoplasmic (GPD1, Q5EA88)

Metabolites
Coenzyme A; DG(15:0/24:1(15Z)/0:0); Dihydroxyacetone phosphate; Docosanoyl-CoA; Glycerol 3-phosphate; Hydrogen Ion; LysoPA(15:0/0:0); NAD; NADH; Nervonoyl-CoA; PA(15:0/24:1(15Z)); Pentadecanoyl-CoA; Phosphate; TG(15:0/24:1(15Z)/22:0); Water

References
PMID 16305752, PMID 16276094, PMID 11860120, PMID 19393038, PMID 11827942, PMID 12077321